Roseobacter-litoralis-strain-B14 (27410/27410-2020-group-project-group11_-roseobacter): Tyrosine, Tryptophan, and Phenylalanine Metabolism
Organism: Roseobacter litoralis
20 reactions and 28 genes.
The model file names no subsystems; reactions are grouped by the subsystem or pathway that their identifiers have in BiGG, VMH, KEGG or MetaCyc, so a group may be only a fragment of its pathway.

1. 3-deoxy-D-arabino-heptulosonate 7-phosphate synthetase (DDPA), EC 2.5.1.54
   D-Erythrose 4-phosphate + H2O + Phosphoenolpyruvate -> 2-Dehydro-3-deoxy-D-arabino-heptonate 7-phosphate + Phosphate  (cytosol)
   Genes: WP_187430739.1

2. 3-dehydroquinate synthase (DHQS), EC 4.2.3.4
   2-Dehydro-3-deoxy-D-arabino-heptonate 7-phosphate -> 3-Dehydroquinate + Phosphate  (cytosol)
   Genes: WP_187430068.1

3. 3-dehydroquinate dehydratase, irreversible (DHQTi), EC 4.2.1.10
   3-Dehydroquinate -> 3-Dehydroshikimate + H2O  (cytosol)
   Genes: WP_187430756.1

4. Shikimate dehydrogenase (SHK3Dr), EC 1.1.1.282
   3-Dehydroshikimate + H+ + Nicotinamide adenine dinucleotide phosphate - reduced <-> Nicotinamide adenine dinucleotide phosphate + Shikimate  (cytosol)
   Genes: WP_187428476.1

5. Shikimate kinase (SHKK), EC 2.7.1.71
   ATP + Shikimate -> ADP + H+ + Shikimate 5-phosphate  (cytosol)
   Genes: WP_187430069.1 or WP_187430551.1

6. 3-phosphoshikimate 1-carboxyvinyltransferase (PSCVT), EC 2.5.1.19
   Phosphoenolpyruvate + Shikimate 5-phosphate <-> 5-O-(1-Carboxyvinyl)-3-phosphoshikimate + Phosphate  (cytosol)
   Genes: WP_187429417.1

7. Chorismate synthase (CHORS), EC 4.2.3.5
   5-O-(1-Carboxyvinyl)-3-phosphoshikimate -> Chorismate + Phosphate  (cytosol)
   Genes: WP_187429142.1

8. Anthranilate synthase (ANS), EC 4.1.3.27
   Chorismate + L-Glutamine -> Anthranilate + L-Glutamate + H+ + Pyruvate  (cytosol)
   Genes: WP_187429924.1 or (WP_187429924.1 and WP_187429926.1)

9. Anthranilate phosphoribosyltransferase (ANPRT), EC 2.4.2.18
   Anthranilate + 5-Phospho-alpha-D-ribose 1-diphosphate -> Diphosphate + N-(5-Phospho-D-ribosyl)anthranilate  (cytosol)
   Genes: WP_187429923.1

10. Phosphoribosylanthranilate isomerase (irreversible) (PRAIi), EC 5.3.1.24
   N-(5-Phospho-D-ribosyl)anthranilate -> 1-(2-Carboxyphenylamino)-1-deoxy-D-ribulose 5-phosphate  (cytosol)
   Genes: WP_187429410.1

11. Indole-3-glycerol-phosphate synthase (IGPS), EC 4.1.1.48
   1-(2-Carboxyphenylamino)-1-deoxy-D-ribulose 5-phosphate + H+ -> C'-(3-Indolyl)-glycerol 3-phosphate + CO2 + H2O  (cytosol)
   Genes: WP_187429922.1

12. Tryptophan synthase (indoleglycerol phosphate) (TRPS1), EC 4.2.1.20
   C'-(3-Indolyl)-glycerol 3-phosphate + L-Serine -> Glyceraldehyde 3-phosphate + H2O + L-Tryptophan  (cytosol)
   Genes: WP_187429408.1 or (WP_187429399.1 and WP_187429408.1)

13. Tryptophan synthase (indoleglycerol phosphate) (TRPS3), EC 4.2.1.20
   C'-(3-Indolyl)-glycerol 3-phosphate -> Glyceraldehyde 3-phosphate + Indole  (cytosol)
   Genes: WP_187429399.1

14. Tryptophan synthase (indole) (TRPS2), EC 4.2.1.20
   Indole + L-Serine -> H2O + L-Tryptophan  (cytosol)
   Genes: WP_187429408.1

15. Phenylalanine transaminase (PHETA1), EC 2.6.1.9
   2-Oxoglutarate + L-Phenylalanine <-> L-Glutamate + Phenylpyruvate  (cytosol)
   Genes: WP_187428058.1 or WP_187428997.1 or WP_187429137.1 or WP_187429300.1 or WP_187429366.1 or WP_187429928.1 or WP_187430037.1 or WP_187430189.1 or WP_187430516.1 or WP_187432103.1

16. Tyrosine transaminase (TYRTA), EC 2.6.1.1, 2.6.1.5, 2.6.1.57
   2-Oxoglutarate + L-Tyrosine <-> 3-(4-Hydroxyphenyl)pyruvate + L-Glutamate  (cytosol)
   Genes: WP_187428058.1 or WP_187428997.1 or WP_187429300.1 or WP_187429928.1 or WP_187430189.1 or WP_187430516.1

17. Indolepyruvate ferredoxin oxidoreductase (hydroxyphenylpyvurate) (IOR3b)
   3-(4-Hydroxyphenyl)pyruvate + Coenzyme A + Ferredoxin (oxidized form 4:2) <-> CO2 + H+ + 4 Hydroxyphenylacetyl CoA C29H42N7O18P3S + Ferredoxin (reduced form 4:2)  (cytosol)

18. Chorismate mutase (CHORM), EC 5.4.99.5
   Chorismate -> Prephenate  (cytosol)
   Genes: WP_187430343.1

19. Prephenate dehydrogenase (PPND), EC 1.3.1.12
   Nicotinamide adenine dinucleotide + Prephenate -> 3-(4-Hydroxyphenyl)pyruvate + CO2 + Nicotinamide adenine dinucleotide - reduced  (cytosol)
   Genes: WP_187428998.1 or WP_187429417.1

20. Prephenate dehydratase (PPNDH), EC 4.2.1.91
   H+ + Prephenate -> CO2 + H2O + Phenylpyruvate  (cytosol)
   Genes: WP_187430583.1